One subsystem of 2775506928_genes (wtscott31/megasphaera-mjr8396c-gem), a genome-scale metabolic model of an organism or community that the file does not name: 60 reactions and 6 genes.

1. Butyryl-[acyl-carrier protein]:malonyl-CoA C-acyltransferase(decarboxylating, oxoacyl- and enoyl-reducing), EC 2.3.1.85, 2.3.1.86
   H+ + NADH + But-2-enoyl-[acyl-carrier protein] → NAD + Butyryl-ACP  (cytosol)
   Genes: 2776381232 or 2776381414 or 2776381761 or 2776381762

2. butyryl-[acyl-carrier protein]:malonyl-[acyl-carrier-protein] C-acyltransferase (decarboxylating), EC 2.3.1.179, 2.3.1.41
   H+ + Butyryl-ACP + Malonyl-acyl-carrierprotein- → CO2 + 3-Oxohexanoyl-[acp] + ACP  (cytosol)
   Genes: 2776381232 or 2776381414 or 2776381757 or 2776381760 or 2776381761 or 2776381762

3. (3R)-3-Hydroxyhexanoyl-[acyl-carrier-protein]:NADP+ oxidoreductase, EC 2.3.1.85, 2.3.1.86
   NADP + D-3-Hydroxyhexanoyl-[acp] ⇌ H+ + NADPH + 3-Oxohexanoyl-[acp]  (cytosol)
   Genes: 2776381232 or 2776381414 or 2776381760 or 2776381761 or 2776381762

4. Dodecanoyl-[acyl-carrier protein]:malonyl-CoA C-acyltransferase(decarboxylating, oxoacyl- and enoyl-reducing), EC 2.3.1.85, 2.3.1.86
   H+ + NADH + (2E)-Dodecenoyl-[acp] → NAD + Dodecanoyl-ACP  (cytosol)
   Genes: 2776381232 or 2776381414 or 2776381761 or 2776381762

5. dodecanoyl-[acyl-carrier-protein]:malonyl-[acyl-carrier-protein] C-acyltransferase (decarboxylating), EC 2.3.1.179, 2.3.1.41
   H+ + Dodecanoyl-ACP + Malonyl-acyl-carrierprotein- → CO2 + 3-oxotetradecanoyl-acp + ACP  (cytosol)
   Genes: 2776381232 or 2776381414 or 2776381757 or 2776381760 or 2776381761 or 2776381762

6. (3R)-3-Hydroxytetradecanoyl-[acyl-carrier-protein]:NADP+ oxidoreductase, EC 2.3.1.85, 2.3.1.86
   NADP + HMA ⇌ H+ + NADPH + 3-oxotetradecanoyl-acp  (cytosol)
   Genes: 2776381232 or 2776381414 or 2776381760 or 2776381761 or 2776381762

7. (3R)-3-Hydroxybutanoyl-[acyl-carrier-protein] hydro-lyase, EC 2.3.1.85, 2.3.1.86
   D-3-Hydroxyhexanoyl-[acp] ⇌ H2O + (2E)-Hexenoyl-[acp]  (cytosol)
   Genes: 2776381232 or 2776381414 or 2776381760 or 2776381761 or 2776381762

8. Hexanoyl-[acyl-carrier protein]:malonyl-CoA C-acyltransferase(decarboxylating, oxoacyl- and enoyl-reducing), EC 2.3.1.85, 2.3.1.86
   H+ + NADH + (2E)-Hexenoyl-[acp] → NAD + Hexanoyl-ACP  (cytosol)
   Genes: 2776381232 or 2776381414 or 2776381761 or 2776381762

9. hexanoyl-[acyl-carrier protein]:malonyl-[acyl-carrier-protein] C-acyltransferase (decarboxylating), EC 2.3.1.179, 2.3.1.41
   H+ + Hexanoyl-ACP + Malonyl-acyl-carrierprotein- → CO2 + 3-oxooctanoyl-acp + ACP  (cytosol)
   Genes: 2776381232 or 2776381414 or 2776381757 or 2776381760 or 2776381761 or 2776381762

10. (3R)-3-Hydroxyoctanoyl-[acyl-carrier-protein]:NADP+ oxidoreductase, EC 2.3.1.85, 2.3.1.86
   NADP + (R)-3-Hydroxyoctanoyl-[acyl-carrier protein] ⇌ H+ + NADPH + 3-oxooctanoyl-acp  (cytosol)
   Genes: 2776381232 or 2776381414 or 2776381760 or 2776381761 or 2776381762

11. (3R)-3-Hydroxypalmitoyl-[acyl-carrier-protein] hydro-lyase, EC 2.3.1.85, 2.3.1.86
   R-3-hydroxypalmitoyl-acyl-carrierprotein- ⇌ H2O + (2E)-Hexadecenoyl-[acp]  (cytosol)
   Genes: 2776381232 or 2776381414 or 2776381760 or 2776381761 or 2776381762

12. Hexadecanoyl-[acyl-carrier protein]:malonyl-CoA C-acyltransferase(decarboxylating, oxoacyl- and enoyl-reducing), EC 2.3.1.85, 2.3.1.86
   H+ + NADH + (2E)-Hexadecenoyl-[acp] → NAD + hexadecanoyl-acp  (cytosol)
   Genes: 2776381232 or 2776381414 or 2776381761 or 2776381762

13. (3R)-3-Hydroxybutanoyl-[acyl-carrier-protein] hydro-lyase, EC 2.3.1.85, 2.3.1.86
   (R)-3-Hydroxyoctanoyl-[acyl-carrier protein] → H2O + (2E)-Octenoyl-[acp]  (cytosol)
   Genes: 2776381232 or 2776381414 or 2776381760 or 2776381761 or 2776381762

14. Octanoyl-[acyl-carrier protein]:malonyl-CoA C-acyltransferase(decarboxylating, oxoacyl- and enoyl-reducing), EC 2.3.1.85, 2.3.1.86
   H+ + NADH + (2E)-Octenoyl-[acp] → NAD + Octanoyl-ACP  (cytosol)
   Genes: 2776381232 or 2776381414 or 2776381761 or 2776381762

15. Octanoyl-[acyl-carrier protein]:malonyl-[acyl-carrier-protein] C-acyltransferase (decarboxylating), EC 2.3.1.179, 2.3.1.41
   H+ + Octanoyl-ACP + Malonyl-acyl-carrierprotein- → CO2 + 3-oxodecanoyl-acp + ACP  (cytosol)
   Genes: 2776381232 or 2776381414 or 2776381757 or 2776381760 or 2776381761 or 2776381762

16. (3R)-3-Hydroxydecanoyl-[acyl-carrier-protein]:NADP+ oxidoreductase, EC 2.3.1.85, 2.3.1.86
   H+ + NADPH + 3-oxodecanoyl-acp → NADP + (R)-3-Hydroxydecanoyl-[acyl-carrier protein]  (cytosol)
   Genes: 2776381232 or 2776381414 or 2776381760 or 2776381761 or 2776381762

17. (3R)-3-Hydroxybutanoyl-[acyl-carrier-protein] hydro-lyase, EC 2.3.1.85, 2.3.1.86
   (R)-3-Hydroxydecanoyl-[acyl-carrier protein] ⇌ H2O + (2E)-Decenoyl-[acp]  (cytosol)
   Genes: 2776381232 or 2776381414 or 2776381760 or 2776381761 or 2776381762

18. Decanoyl-[acyl-carrier protein]:malonyl-CoA C-acyltransferase(decarboxylating, oxoacyl- and enoyl-reducing), EC 2.3.1.85, 2.3.1.86
   H+ + NADH + (2E)-Decenoyl-[acp] → NAD + Decanoyl-ACP  (cytosol)
   Genes: 2776381232 or 2776381414 or 2776381761 or 2776381762

19. Decanoyl-[acyl-carrier protein]:malonyl-[acyl-carrier-protein] C-acyltransferase (decarboxylating), EC 2.3.1.179, 2.3.1.41
   H+ + Decanoyl-ACP + Malonyl-acyl-carrierprotein- → CO2 + 3-oxododecanoyl-acp + ACP  (cytosol)
   Genes: 2776381232 or 2776381414 or 2776381757 or 2776381760 or 2776381761 or 2776381762

20. (3R)-3-Hydroxydodecanoyl-[acyl-carrier-protein]:NADP+ oxidoreductase, EC 2.3.1.85, 2.3.1.86
   NADP + D-3-Hydroxydodecanoyl-[acp] ⇌ H+ + NADPH + 3-oxododecanoyl-acp  (cytosol)
   Genes: 2776381232 or 2776381414 or 2776381760 or 2776381761 or 2776381762

21. (3R)-3-Hydroxypalmitoyl-[acyl-carrier-protein] hydro-lyase, EC 2.3.1.85, 2.3.1.86
   HMA ⇌ H2O + (2E)-Tetradecenoyl-[acp]  (cytosol)
   Genes: 2776381232 or 2776381414 or 2776381760 or 2776381761 or 2776381762

22. Tetradecanoyl-[acyl-carrier protein]:malonyl-CoA C-acyltransferase(decarboxylating, oxoacyl- and enoyl-reducing), EC 2.3.1.85, 2.3.1.86
   H+ + NADH + (2E)-Tetradecenoyl-[acp] → NAD + Myristoyl-ACP  (cytosol)
   Genes: 2776381232 or 2776381414 or 2776381761 or 2776381762

23. Tetradecanoyl-[acyl-carrier protein]:malonyl-[acyl-carrier-protein] C-acyltransferase (decarboxylating), EC 2.3.1.179, 2.3.1.41
   H+ + Myristoyl-ACP + Malonyl-acyl-carrierprotein- → CO2 + 3-oxohexadecanoyl-acp + ACP  (cytosol)
   Genes: 2776381232 or 2776381414 or 2776381757 or 2776381760 or 2776381761 or 2776381762

24. (3R)-3-Hydroxypalmitoyl-[acyl-carrier-protein]:NADP+ oxidoreductase, EC 2.3.1.85, 2.3.1.86
   NADP + R-3-hydroxypalmitoyl-acyl-carrierprotein- ⇌ H+ + NADPH + 3-oxohexadecanoyl-acp  (cytosol)
   Genes: 2776381232 or 2776381414 or 2776381760 or 2776381761 or 2776381762

25. (3R)-3-Hydroxybutanoyl-[acyl-carrier protein]:NADP+ oxidoreductase, EC 2.3.1.85, 2.3.1.86
   NADP + (R)-3-Hydroxybutanoyl-[acyl-carrier protein] ⇌ H+ + NADPH + Acetoacetyl-ACP  (cytosol)
   Genes: 2776381232 or 2776381414 or 2776381760 or 2776381761 or 2776381762

26. Acyl-[acyl-carrier-protein]:malonyl-[acyl-carrier-protein] C-acyltransferase (decarboxylating), EC 2.3.1.179, 2.3.1.41
   H+ + Malonyl-acyl-carrierprotein- + Acetyl-ACP → CO2 + Acetoacetyl-ACP + ACP  (cytosol)
   Genes: 2776381232 or 2776381414 or 2776381757 or 2776381760 or 2776381761 or 2776381762

27. 4-methyl-3-oxo-hexanoyl-ACP:NADP+ oxidoreductase, EC 1.1.1.100
   H+ + NADPH + 4-methyl-3-oxo-hexanoyl-ACP ⇌ NADP + 4-methyl-3-hydroxy-hexanoyl-ACP  (cytosol)
   Genes: 2776381760

28. 6-methyl-3-oxo-octanoyl-ACP:NADP+ oxidoreductase, EC 1.1.1.100
   H+ + NADPH + 6-methyl-3-oxo-octanoyl-ACP ⇌ NADP + 6-methyl-3-hydroxy-octanoyl-ACP  (cytosol)
   Genes: 2776381760

29. 8-methyl-3-oxo-decanoyl-ACP:NADP+ oxidoreductase, EC 1.1.1.100
   H+ + NADPH + 8-methyl-3-oxo-decanoyl-ACP ⇌ NADP + 8-methyl-3-hydroxy-decanoyl-ACP  (cytosol)
   Genes: 2776381760

30. 10-methyl-3-oxo-dodecanoyl-ACP:NADP+ oxidoreductase, EC 1.1.1.100
   H+ + NADPH + 10-methyl-3-oxo-dodecanoyl-ACP ⇌ NADP + 10-methyl-3-hydroxy-dodecanoyl-ACP  (cytosol)
   Genes: 2776381760

31. 12-methyl-3-oxo-tetra-decanoyl-ACP:NADP+ oxidoreductase, EC 1.1.1.100
   H+ + NADPH + 12-methyl-3-oxo-tetra-decanoyl-ACP ⇌ NADP + 12-methyl-3-hydroxy-tetra-decanoyl-ACP  (cytosol)
   Genes: 2776381760

32. 14-methyl-3-oxo-hexa-decanoyl-ACP:NADP+ oxidoreductase, EC 1.1.1.100
   H+ + NADPH + 14-methyl-3-oxo-hexa-decanoyl-ACP ⇌ NADP + 14-methyl-3-hydroxy-hexa-decanoyl-ACP  (cytosol)
   Genes: 2776381760

33. 5-methyl-3-oxo-hexanoyl-ACP:NADP+ oxidoreductase, EC 1.1.1.100
   H+ + NADPH + 5-methyl-3-oxo-hexanoyl-ACP ⇌ NADP + 5-methyl-3-hydroxy-hexanoyl-ACP  (cytosol)
   Genes: 2776381760

34. 7-methyl-3-oxo-octanoyl-ACP:NADP+ oxidoreductase, EC 1.1.1.100
   H+ + NADPH + 7-methyl-3-oxo-octanoyl-ACP ⇌ NADP + 7-methyl-3-hydroxy-octanoyl-ACP  (cytosol)
   Genes: 2776381760

35. 9-methyl-3-oxo-decanoyl-ACP:NADP+ oxidoreductase, EC 1.1.1.100
   H+ + NADPH + 9-methyl-3-oxo-decanoyl-ACP ⇌ NADP + 9-methyl-3-hydroxy-decanoyl-ACP  (cytosol)
   Genes: 2776381760

36. 11-methyl-3-oxo-dodecanoyl-ACP:NADP+ oxidoreductase, EC 1.1.1.100
   H+ + NADPH + 11-methyl-3-oxo-dodecanoyl-ACP ⇌ NADP + 11-methyl-3-hydroxy-dodecanoyl-ACP  (cytosol)
   Genes: 2776381760

37. 13-methyl-3-oxo-tetra-decanoyl-ACP:NADP+ oxidoreductase, EC 1.1.1.100
   H+ + NADPH + 13-methyl-3-oxo-tetra-decanoyl-ACP ⇌ NADP + 13-methyl-3-hydroxy-tetra-decanoyl-ACP  (cytosol)
   Genes: 2776381760

38. 15-methyl-3-oxo-hexa-decanoyl-ACP:NADP+ oxidoreductase, EC 1.1.1.100
   H+ + NADPH + 15-methyl-3-oxo-hexa-decanoyl-ACP ⇌ NADP + 15-methyl-3-hydroxy-hexa-decanoyl-ACP  (cytosol)
   Genes: 2776381760

39. 4-methyl-3-oxo-pentanoyl-ACP:NADP+ oxidoreductase, EC 1.1.1.100
   H+ + NADPH + 4-methyl-3-oxo-pentanoyl-ACP ⇌ NADP + 4-methyl-3-hydroxy-pentanoyl-ACP  (cytosol)
   Genes: 2776381760

40. 6-methyl-3-oxo-heptanoyl-ACP:NADP+ oxidoreductase, EC 1.1.1.100
   H+ + NADPH + 6-methyl-3-oxo-heptanoyl-ACP ⇌ NADP + 6-methyl-3-hydroxy-heptanoyl-ACP  (cytosol)
   Genes: 2776381760

41. 8-methyl-3-oxo-nonanoyl-ACP:NADP+ oxidoreductase, EC 1.1.1.100
   H+ + NADPH + 8-methyl-3-oxo-nonanoyl-ACP ⇌ NADP + 8-methyl-3-hydroxy-nonanoyl-ACP  (cytosol)
   Genes: 2776381760

42. 10-methyl-3-oxo-undecanoyl-ACP:NADP+ oxidoreductase, EC 1.1.1.100
   H+ + NADPH + 10-methyl-3-oxo-undecanoyl-ACP ⇌ NADP + 10-methyl-3-hydroxy-undecanoyl-ACP  (cytosol)
   Genes: 2776381760

43. 12-methyl-3-oxo-tridecanoyl-ACP:NADP+ oxidoreductase, EC 1.1.1.100
   H+ + NADPH + 12-methyl-3-oxo-tridecanoyl-ACP ⇌ NADP + 12-methyl-3-hydroxy-tridecanoyl-ACP  (cytosol)
   Genes: 2776381760

44. 14-methyl-3-oxo-pentadecanoyl-ACP:NADP+ oxidoreductase, EC 1.1.1.100
   H+ + NADPH + 14-methyl-3-oxo-pentadecanoyl-ACP ⇌ NADP + 14-methyl-3-hydroxy-pentadecanoyl-ACP  (cytosol)
   Genes: 2776381760

45. 3-Hydroxyoctodecanoyl-ACP:NADP+ oxidoreductase, EC 1.1.1.100
   H+ + NADPH + 3-Oxooctodecanoyl-ACP ⇌ NADP + 3-Hydroxyoctodecanoyl-ACP  (cytosol)
   Genes: 2776381760

46. 3-oxoacyl-[acyl-carrier-protein] synthase (n-C12:1), EC 2.3.1.179, 2.3.1.41
   H+ + Malonyl-acyl-carrierprotein- + cis-dec-3-enoyl-[acyl-carrier protein] → CO2 + ACP + 3-oxo-cis-dodec-5-enoyl-[acyl-carrier protein]  (cytosol)
   Genes: 2776381757

47. 3-oxoacyl-[acyl-carrier-protein] reductase (n-C12:1), EC 1.1.1.100
   H+ + NADPH + 3-oxo-cis-dodec-5-enoyl-[acyl-carrier protein] ⇌ NADP + (R)-3-hydroxy-cis-dodec-5-enoyl-[acyl-carrier protein]  (cytosol)
   Genes: 2776381760

48. 3-oxoacyl-[acyl-carrier-protein] synthase (n-C14:1), EC 2.3.1.179, 2.3.1.41
   H+ + Malonyl-acyl-carrierprotein- + cis-dodec-5-enoyl-[acyl-carrier protein] → CO2 + ACP + 3-oxo-cis-myristol-7-eoyl-[acyl-carrier protein]  (cytosol)
   Genes: 2776381757

49. 3-oxoacyl-[acyl-carrier-protein] reductase (n-C14:1), EC 1.1.1.100
   H+ + NADPH + 3-oxo-cis-myristol-7-eoyl-[acyl-carrier protein] ⇌ NADP + (R)-3-hydroxy-cis-myristol-7-eoyl-[acyl-carrier protein]  (cytosol)
   Genes: 2776381760

50. 3-oxoacyl-[acyl-carrier-protein] synthase (n-C16:1), EC 2.3.1.179, 2.3.1.41
   H+ + Malonyl-acyl-carrierprotein- + Tetradecenoyl-ACP → CO2 + ACP + 3-oxo-cis-palm-9-eoyl-[acyl-carrier protein]  (cytosol)
   Genes: 2776381757

51. 3-oxoacyl-[acyl-carrier-protein] reductase (n-C16:1), EC 1.1.1.100
   H+ + NADPH + 3-oxo-cis-palm-9-eoyl-[acyl-carrier protein] ⇌ NADP + (R)-3-hydroxy-cis-palm-9-eoyl-[acyl-carrier protein]  (cytosol)
   Genes: 2776381760

52. 3-oxoacyl-[acyl-carrier-protein] synthase (n-C18:0), EC 2.3.1.179, 2.3.1.41
   H+ + Malonyl-acyl-carrierprotein- + Palmitoyl-ACP → CO2 + ACP + 3-Oxooctadecanoyl-[acyl-carrier protein]  (cytosol)
   Genes: 2776381757

53. 3-oxoacyl-[acyl-carrier-protein] reductase (n-C18:0), EC 1.1.1.100
   H+ + NADPH + 3-Oxooctadecanoyl-[acyl-carrier protein] ⇌ NADP + R-3-Hydroxyoctadecanoyl-acyl-carrierprotein-  (cytosol)
   Genes: 2776381760

54. 3-oxoacyl-[acyl-carrier-protein] synthase (n-C18:1), EC 2.3.1.179, 2.3.1.41
   H+ + Malonyl-acyl-carrierprotein- + Hexadecenoyl-ACP → CO2 + ACP + 3-oxo-cis-vacc-11-enoyl-[acyl-carrier protein]  (cytosol)
   Genes: 2776381757

55. 3-oxoacyl-[acyl-carrier-protein] reductase (n-C18:1), EC 1.1.1.100
   H+ + NADPH + 3-oxo-cis-vacc-11-enoyl-[acyl-carrier protein] ⇌ NADP + (R)-3-hydroxy-cis-vacc-11-enoyl-[acyl-carrier protein]  (cytosol)
   Genes: 2776381760

56. b-ketoacyl synthetase (Iso-C14:0), EC 2.3.1.179, 2.3.1.41
   12 H+ + 8 NADPH + 4 Malonyl-acyl-carrierprotein- + Iso-C6:0 ACP → 4 H2O + 4 CO2 + 8 NADP + 4 ACP + Iso-C14:0 ACP  (cytosol)
   Genes: 2776381757

57. b-ketoacyl synthetase (Iso-C15:0), EC 2.3.1.179, 2.3.1.41
   12 H+ + 8 NADPH + 4 Malonyl-acyl-carrierprotein- + Iso-C7:0 ACP → 4 H2O + 4 CO2 + 8 NADP + 4 ACP + iso-C15:0 ACP  (cytosol)
   Genes: 2776381757

58. b-ketoacyl synthetase (C15:0), EC 2.3.1.179, 2.3.1.41
   15 H+ + 10 NADPH + 5 Malonyl-acyl-carrierprotein- + Fatty Acid (n-C5:0 ACP) → 5 H2O + 5 CO2 + 10 NADP + 5 ACP + pentadecanoyl-ACP (n-C15:0ACP)  (cytosol)
   Genes: 2776381757

59. b-ketoacyl synthetase (Iso-C16:0), EC 2.3.1.179, 2.3.1.41
   15 H+ + 10 NADPH + 5 Malonyl-acyl-carrierprotein- + Iso-C6:0 ACP → 5 H2O + 5 CO2 + 10 NADP + 5 ACP + Iso-C16:0 ACP  (cytosol)
   Genes: 2776381757

60. b-ketoacyl synthetase (C17:0), EC 2.3.1.179, 2.3.1.41
   18 H+ + 12 NADPH + 6 Malonyl-acyl-carrierprotein- + Fatty Acid (n-C5:0 ACP) → 6 H2O + 6 CO2 + 12 NADP + 6 ACP + heptadecanoyl-ACP (n-C17:0ACP)  (cytosol)
   Genes: 2776381757

Genes: 2776381232, 2776381414, 2776381761, 2776381762, 2776381760, 2776381757

Subsystem: (5Z)-dodecenoate biosynthesis I